# Metabolic pathways - Thalassobaculum sp. OXR-137 (part 2 of 8)
KEGG pathway thar01100
Organism: Thalassobaculum sp. OXR-137 (Prokaryotes > Bacteria > Alphaproteobacteria > Thalassobaculum)
Derived from the reference map by orthology, which does not show that the pathway is active here.

[Glycolysis (Embden-Meyerhof pathway), glucose => pyruvate (module M00001, complete in this genome)]
5) Glycerone phosphate <=> D-Glyceraldehyde 3-phosphate. D-Glyceraldehyde 3-phosphate <=> Glycerone phosphate (R01015, EC 5.3.1.1). Catalysed by triosephosphate isomerase (TIM): tpiA (T8K17_18680).
6) D-Glyceraldehyde 3-phosphate <=> 3-Phospho-D-glyceroyl phosphate. D-Glyceraldehyde 3-phosphate + Orthophosphate + NAD+ <=> 3-Phospho-D-glyceroyl phosphate + NADH + H+ (R01061, EC 1.2.1.12). Catalysed by glyceraldehyde 3-phosphate dehydrogenase (phosphorylating): gap (T8K17_12285).
7) 3-Phospho-D-glyceroyl phosphate <=> 3-Phospho-D-glycerate. ATP + 3-Phospho-D-glycerate <=> ADP + 3-Phospho-D-glyceroyl phosphate (R01512, EC 2.7.2.3). Catalysed by phosphoglycerate kinase: T8K17_04590.
8) 3-Phospho-D-glycerate <=> 2-Phospho-D-glycerate. 2-Phospho-D-glycerate <=> 3-Phospho-D-glycerate (R01518, EC 5.4.2.12). Catalysed by 2,3-bisphosphoglycerate-independent phosphoglycerate mutase: gpmI (T8K17_02600).
9) 2-Phospho-D-glycerate <=> Phosphoenolpyruvate. 2-Phospho-D-glycerate <=> Phosphoenolpyruvate + H2O (R00658, EC 4.2.1.11). Catalysed by enolase 1/2/3: eno (T8K17_18635), eno (T8K17_20610).
10) Phosphoenolpyruvate <=> Pyruvate. ATP + Pyruvate <=> ADP + Phosphoenolpyruvate (R00200, EC 2.7.1.40). Catalysed by pyruvate kinase: pyk (T8K17_10030).

[Lysine biosynthesis, succinyl-DAP pathway, aspartate => lysine (module M00016, complete in this genome)]
1) L-Aspartate <=> 4-Phospho-L-aspartate. ATP + L-Aspartate <=> ADP + 4-Phospho-L-aspartate (R00480, EC 2.7.2.4). Catalysed by aspartate kinase: T8K17_09160.
2) 4-Phospho-L-aspartate <=> L-Aspartate 4-semialdehyde. L-Aspartate 4-semialdehyde + Orthophosphate + NADP+ <=> 4-Phospho-L-aspartate + NADPH + H+ (R02291, EC 1.2.1.11). Catalysed by aspartate-semialdehyde dehydrogenase: T8K17_06010.
3) L-Aspartate 4-semialdehyde <=> (2S,4S)-4-Hydroxy-2,3,4,5-tetrahydrodipicolinate. L-Aspartate 4-semialdehyde + Pyruvate <=> (2S,4S)-4-Hydroxy-2,3,4,5-tetrahydrodipicolinate + H2O (R10147, EC 4.3.3.7). Catalysed by 4-hydroxy-tetrahydrodipicolinate synthase: T8K17_03190, T8K17_03620, T8K17_05370, T8K17_05780, dapA (T8K17_17480).
4) (2S,4S)-4-Hydroxy-2,3,4,5-tetrahydrodipicolinate <=> 2,3,4,5-Tetrahydrodipicolinate. 2,3,4,5-Tetrahydrodipicolinate + NAD+ + H2O <=> (2S,4S)-4-Hydroxy-2,3,4,5-tetrahydrodipicolinate + NADH + H+ (R04198, EC 1.17.1.8). Catalysed by 4-hydroxy-tetrahydrodipicolinate reductase: dapB (T8K17_05260). Alternatively: 2,3,4,5-Tetrahydrodipicolinate + NADP+ + H2O <=> (2S,4S)-4-Hydroxy-2,3,4,5-tetrahydrodipicolinate + NADPH + H+ (R04199, EC 1.17.1.8). Catalysed by 4-hydroxy-tetrahydrodipicolinate reductase: dapB.
5) 2,3,4,5-Tetrahydrodipicolinate <=> N-Succinyl-2-L-amino-6-oxoheptanedioate. Succinyl-CoA + 2,3,4,5-Tetrahydrodipicolinate + H2O <=> CoA + N-Succinyl-2-L-amino-6-oxoheptanedioate (R04365, EC 2.3.1.117). Catalysed by 2,3,4,5-tetrahydropyridine-2,6-dicarboxylate N-succinyltransferase: dapD (T8K17_02125).
6) N-Succinyl-2-L-amino-6-oxoheptanedioate <=> N-Succinyl-LL-2,6-diaminoheptanedioate. N-Succinyl-LL-2,6-diaminoheptanedioate + 2-Oxoglutarate <=> N-Succinyl-2-L-amino-6-oxoheptanedioate + L-Glutamate (R04475, EC 2.6.1.17). Catalysed by acetylornithine/N-succinyldiaminopimelate aminotransferase: T8K17_12210.
7) N-Succinyl-LL-2,6-diaminoheptanedioate <=> LL-2,6-Diaminoheptanedioate. N-Succinyl-LL-2,6-diaminoheptanedioate + H2O <=> Succinate + LL-2,6-Diaminoheptanedioate (R02734, EC 3.5.1.18). Catalysed by succinyl-diaminopimelate desuccinylase: dapE (T8K17_02120), T8K17_09610.
8) LL-2,6-Diaminoheptanedioate <=> meso-2,6-Diaminoheptanedioate (R02735, EC 5.1.1.7). Catalysed by diaminopimelate epimerase: dapF (T8K17_02890).
9) meso-2,6-Diaminoheptanedioate <=> L-Lysine. meso-2,6-Diaminoheptanedioate <=> L-Lysine + CO2 (R00451, EC 4.1.1.20). Catalysed by diaminopimelate decarboxylase: lysA (T8K17_14900).

[Methionine biosynthesis, aspartate => homoserine => methionine (module M00017, complete in this genome)]
1) L-Aspartate <=> 4-Phospho-L-aspartate. Reaction R00480 (T8K17_09160), as in step 1 of module M00016.
2) 4-Phospho-L-aspartate <=> L-Aspartate 4-semialdehyde. Reaction R02291 (T8K17_06010), as in step 2 of module M00016.
3) L-Aspartate 4-semialdehyde <=> L-Homoserine. L-Homoserine + NAD+ <=> L-Aspartate 4-semialdehyde + NADH + H+ (R01773, EC 1.1.1.3). Catalysed by homoserine dehydrogenase: T8K17_16310. Alternatively: L-Homoserine + NADP+ <=> L-Aspartate 4-semialdehyde + NADPH + H+ (R01775, EC 1.1.1.3). Catalysed by homoserine dehydrogenase: T8K17_16310.
4) L-Homoserine <=> O-Succinyl-L-homoserine. Succinyl-CoA + L-Homoserine <=> CoA + O-Succinyl-L-homoserine (R01777, EC 2.3.1.46). Catalysed by homoserine O-acetyltransferase/O-succinyltransferase: T8K17_02960; homoserine O-succinyltransferase/O-acetyltransferase: metA (T8K17_10095).
5) O-Succinyl-L-homoserine <=> L-Cystathionine. O-Succinyl-L-homoserine + L-Cysteine <=> L-Cystathionine + Succinate (R03260, EC 2.5.1.48). Catalysed by cystathionine gamma-synthase: T8K17_21495.
6) From the product of step 3: L-Homoserine <=> O-Phospho-L-homoserine. ATP + L-Homoserine <=> ADP + O-Phospho-L-homoserine (R01771, EC 2.7.1.39). Catalysed by homoserine kinase type II: T8K17_01505.
7) O-Phospho-L-homoserine <=> L-Cystathionine. Reaction R13363. No gene is listed for this step.
8) L-Cystathionine <=> L-Homocysteine. L-Cystathionine + H2O <=> L-Homocysteine + Ammonia + Pyruvate (R01286, EC 4.4.1.13). Catalysed by cysteine-S-conjugate beta-lyase: metC (T8K17_07365), metC (T8K17_17725); cysteine-S-conjugate beta-lyase: T8K17_09800.
9) L-Homocysteine <=> L-Methionine. 5-Methyltetrahydrofolate + L-Homocysteine <=> Tetrahydrofolate + L-Methionine (R00946, EC 2.1.1.13). Catalysed by 5-methyltetrahydrofolate--homocysteine methyltransferase: bmt (T8K17_09455), T8K17_10775, metH (T8K17_10815). Alternatively: 5-Methyltetrahydropteroyltri-L-glutamate + L-Homocysteine <=> Tetrahydropteroyltri-L-glutamate + L-Methionine (R04405, EC 2.1.1.14). Catalysed by 5-methyltetrahydropteroyltriglutamate--homocysteine methyltransferase: T8K17_00755.

[Leucine degradation, leucine => acetoacetate + acetyl-CoA (module M00036, complete in this genome)]
1) L-Leucine <=> 4-Methyl-2-oxopentanoate. L-Leucine + 2-Oxoglutarate <=> 4-Methyl-2-oxopentanoate + L-Glutamate (R01090, EC 2.6.1.42). Catalysed by branched-chain amino acid aminotransferase: T8K17_10205, T8K17_12945, T8K17_13445, T8K17_17655.
2) 4-Methyl-2-oxopentanoate + Enzyme N6-(lipoyl)lysine => [Dihydrolipoyllysine-residue (2-methylpropanoyl)transferase] S-(3-methylbutanoyl)dihydrolipoyllysine. 4-Methyl-2-oxopentanoate + Thiamin diphosphate <=> 3-Methyl-1-hydroxybutyl-ThPP + CO2 (R07601, EC 1.2.4.4). Catalysed by 2-oxoisovalerate dehydrogenase E1 component subunit alpha: T8K17_21090; 2-oxoisovalerate dehydrogenase E1 component subunit beta: T8K17_21085. Then: 3-Methyl-1-hydroxybutyl-ThPP + Enzyme N6-(lipoyl)lysine <=> [Dihydrolipoyllysine-residue (2-methylpropanoyl)transferase] S-(3-methylbutanoyl)dihydrolipoyllysine + Thiamin diphosphate (R07602, EC 1.2.4.4). Catalysed by 2-oxoisovalerate dehydrogenase E1 component subunit alpha: T8K17_21090; 2-oxoisovalerate dehydrogenase E1 component subunit beta: T8K17_21085.
3) [Dihydrolipoyllysine-residue (2-methylpropanoyl)transferase] S-(3-methylbutanoyl)dihydrolipoyllysine <=> 3-Methylbutanoyl-CoA + Enzyme N6-(dihydrolipoyl)lysine. 3-Methylbutanoyl-CoA + Enzyme N6-(dihydrolipoyl)lysine <=> CoA + [Dihydrolipoyllysine-residue (2-methylpropanoyl)transferase] S-(3-methylbutanoyl)dihydrolipoyllysine (R04097, EC 2.3.1.168). Catalysed by 2-oxoisovalerate dehydrogenase E2 component (dihydrolipoyl transacylase): T8K17_21080.
4) Enzyme N6-(dihydrolipoyl)lysine <=> Enzyme N6-(lipoyl)lysine. Reaction R07618 (lpdA), as in step 6 of module M00009.
5) From the product of step 3: 3-Methylbutanoyl-CoA <=> 3-Methylcrotonyl-CoA. 3-Methylbutanoyl-CoA + FAD <=> 3-Methylcrotonyl-CoA + FADH2 (R04095, EC 1.3.8.4, 1.3.8.7). Catalysed by acyl-CoA dehydrogenase: T8K17_01010, T8K17_07190, T8K17_07390, T8K17_16780, T8K17_20000; isovaleryl-CoA dehydrogenase: T8K17_23225.
6) 3-Methylcrotonyl-CoA <=> 3-Methylglutaconyl-CoA. ATP + 3-Methylcrotonyl-CoA + HCO3- <=> ADP + Orthophosphate + 3-Methylglutaconyl-CoA (R04138, EC 6.4.1.4). Catalysed by 3-methylcrotonyl-CoA carboxylase alpha subunit: T8K17_23170; 3-methylcrotonyl-CoA carboxylase beta subunit: T8K17_23190.
7) 3-Methylglutaconyl-CoA <=> (S)-3-Hydroxy-3-methylglutaryl-CoA. (S)-3-Hydroxy-3-methylglutaryl-CoA <=> 3-Methylglutaconyl-CoA + H2O (R02085, EC 4.2.1.18). Catalysed by methylglutaconyl-CoA hydratase: T8K17_00340, T8K17_23185.
8) (S)-3-Hydroxy-3-methylglutaryl-CoA <=> Acetoacetate. (S)-3-Hydroxy-3-methylglutaryl-CoA <=> Acetyl-CoA + Acetoacetate (R01360, EC 4.1.3.4). Catalysed by hydroxymethylglutaryl-CoA lyase: T8K17_01190, T8K17_07335.

[C5 isoprenoid biosynthesis, non-mevalonate pathway (module M00096, complete in this genome)]
1) D-Glyceraldehyde 3-phosphate + Pyruvate <=> 1-Deoxy-D-xylulose 5-phosphate. Pyruvate + D-Glyceraldehyde 3-phosphate <=> 1-Deoxy-D-xylulose 5-phosphate + CO2 (R05636, EC 2.2.1.7). Catalysed by 1-deoxy-D-xylulose-5-phosphate synthase: dxs (T8K17_11915), dxs (T8K17_20550).
2) 1-Deoxy-D-xylulose 5-phosphate <=> 2-C-Methyl-D-erythritol 4-phosphate. 2-C-Methyl-D-erythritol 4-phosphate + NADP+ <=> 1-Deoxy-D-xylulose 5-phosphate + NADPH + H+ (R05688, EC 1.1.1.267). Catalysed by 1-deoxy-D-xylulose-5-phosphate reductoisomerase: T8K17_16560.
3) 2-C-Methyl-D-erythritol 4-phosphate <=> 4-(Cytidine 5'-diphospho)-2-C-methyl-D-erythritol. 2-C-Methyl-D-erythritol 4-phosphate + CTP <=> 4-(Cytidine 5'-diphospho)-2-C-methyl-D-erythritol + Diphosphate (R05633, EC 2.7.7.60). Catalysed by 2-C-methyl-D-erythritol 4-phosphate cytidylyltransferase / 2-C-methyl-D-erythritol 2,4-cyclodiphosphate synthase: T8K17_18335.
4) 4-(Cytidine 5'-diphospho)-2-C-methyl-D-erythritol <=> 2-Phospho-4-(cytidine 5'-diphospho)-2-C-methyl-D-erythritol. 4-(Cytidine 5'-diphospho)-2-C-methyl-D-erythritol + ATP <=> 2-Phospho-4-(cytidine 5'-diphospho)-2-C-methyl-D-erythritol + ADP (R05634, EC 2.7.1.148). Catalysed by 4-diphosphocytidyl-2-C-methyl-D-erythritol kinase: T8K17_04760.
5) 2-Phospho-4-(cytidine 5'-diphospho)-2-C-methyl-D-erythritol <=> 2-C-Methyl-D-erythritol 2,4-cyclodiphosphate. 2-Phospho-4-(cytidine 5'-diphospho)-2-C-methyl-D-erythritol <=> 2-C-Methyl-D-erythritol 2,4-cyclodiphosphate + CMP (R05637, EC 4.6.1.12). Catalysed by 2-C-methyl-D-erythritol 4-phosphate cytidylyltransferase / 2-C-methyl-D-erythritol 2,4-cyclodiphosphate synthase: T8K17_18335.
6) 2-C-Methyl-D-erythritol 2,4-cyclodiphosphate <=> 1-Hydroxy-2-methyl-2-butenyl 4-diphosphate. 2-C-Methyl-D-erythritol 2,4-cyclodiphosphate + 2 Reduced ferredoxin <=> 1-Hydroxy-2-methyl-2-butenyl 4-diphosphate + H2O + 2 Oxidized ferredoxin (R08689, EC 1.17.7.1). Catalysed by (E)-4-hydroxy-3-methylbut-2-enyl-diphosphate synthase: ispG (T8K17_09175). Alternatively: 1-Hydroxy-2-methyl-2-butenyl 4-diphosphate + H2O + Oxidized flavodoxin <=> 2-C-Methyl-D-erythritol 2,4-cyclodiphosphate + Reduced flavodoxin (R10859, EC 1.17.7.3). Catalysed by (E)-4-hydroxy-3-methylbut-2-enyl-diphosphate synthase: ispG.
7) 1-Hydroxy-2-methyl-2-butenyl 4-diphosphate <=> Isopentenyl diphosphate. 1-Hydroxy-2-methyl-2-butenyl 4-diphosphate + 2 Reduced ferredoxin + 2 H+ <=> Isopentenyl diphosphate + 2 Oxidized ferredoxin + H2O (R05884, EC 1.17.7.4). Catalysed by 4-hydroxy-3-methylbut-2-en-1-yl diphosphate reductase: ispH (T8K17_01510).
8) Isopentenyl diphosphate <=> Dimethylallyl diphosphate (R01123, EC 5.3.3.2). Catalysed by isopentenyl-diphosphate Delta-isomerase: idi (T8K17_11810).

[Deoxyribonucleotide biosynthesis, ADP/GDP/CDP/UDP => dATP/dGTP/dCTP/dUTP (module M00053, complete in this genome)]
1) ADP <=> dADP. dADP + Thioredoxin disulfide + H2O <=> Thioredoxin + ADP (R02017, EC 1.17.4.1). Catalysed by ribonucleoside-diphosphate reductase alpha chain: T8K17_02360, T8K17_22515, T8K17_23885; ribonucleoside-diphosphate reductase beta chain: T8K17_22520.
2) dADP <=> dATP. ATP + dADP <=> ADP + dATP (R01137, EC 2.7.4.6). Catalysed by nucleoside-diphosphate kinase: ndk (T8K17_20515).
3) New starting compound: GDP <=> dGDP. dGDP + Thioredoxin disulfide + H2O <=> GDP + Thioredoxin (R02019, EC 1.17.4.1). Catalysed by ribonucleoside-diphosphate reductase alpha chain: T8K17_02360, T8K17_22515, T8K17_23885; ribonucleoside-diphosphate reductase beta chain: T8K17_22520.
4) dGDP <=> dGTP. ATP + dGDP <=> ADP + dGTP (R01857, EC 2.7.4.6). Catalysed by nucleoside-diphosphate kinase: ndk.
5) New starting compound: CDP <=> dCDP. dCDP + Thioredoxin disulfide + H2O <=> Thioredoxin + CDP (R02024, EC 1.17.4.1). Catalysed by ribonucleoside-diphosphate reductase alpha chain: T8K17_02360, T8K17_22515, T8K17_23885; ribonucleoside-diphosphate reductase beta chain: T8K17_22520.
6) dCDP <=> dCTP. ATP + dCDP <=> ADP + dCTP (R02326, EC 2.7.4.6). Catalysed by nucleoside-diphosphate kinase: ndk.
7) New starting compound: UDP <=> dUDP. dUDP + Thioredoxin disulfide + H2O <=> Thioredoxin + UDP (R02018, EC 1.17.4.1). Catalysed by ribonucleoside-diphosphate reductase alpha chain: T8K17_02360, T8K17_22515, T8K17_23885; ribonucleoside-diphosphate reductase beta chain: T8K17_22520.
8) dUDP <=> dUTP. ATP + dUDP <=> ADP + dUTP (R02331, EC 2.7.4.6). Catalysed by nucleoside-diphosphate kinase: ndk.

[Gluconeogenesis, oxaloacetate => fructose-6P (module M00003, complete in this genome)]
1) Oxaloacetate <=> Phosphoenolpyruvate. ATP + Oxaloacetate <=> ADP + Phosphoenolpyruvate + CO2 (R00341, EC 4.1.1.49). Catalysed by phosphoenolpyruvate carboxykinase (ATP): T8K17_04595.
2) Phosphoenolpyruvate <=> 2-Phospho-D-glycerate. Reaction R00658 (eno), as in step 9 of module M00001.
3) 2-Phospho-D-glycerate <=> 3-Phospho-D-glycerate. Reaction R01518 (gpmI), as in step 8 of module M00001.
4) 3-Phospho-D-glycerate <=> 3-Phospho-D-glyceroyl phosphate. Reaction R01512 (T8K17_04590), as in step 7 of module M00001.
5) 3-Phospho-D-glyceroyl phosphate <=> D-Glyceraldehyde 3-phosphate. Reaction R01061 (gap), as in step 6 of module M00001.
6) D-Glyceraldehyde 3-phosphate <=> Glycerone phosphate. Reaction R01015 (tpiA), as in step 5 of module M00001.
7) Glycerone phosphate + D-Glyceraldehyde 3-phosphate <=> D-Fructose 1,6-bisphosphate. Reaction R01068 (T8K17_12280), as in step 4 of module M00001.
8) D-Fructose 1,6-bisphosphate <=> D-Fructose 6-phosphate. D-Fructose 1,6-bisphosphate + H2O <=> D-Fructose 6-phosphate + Orthophosphate (R00762, EC 3.1.3.11). Catalysed by fructose-1,6-bisphosphatase II / sedoheptulose-1,7-bisphosphatase: glpX (T8K17_16315).

[Siroheme biosynthesis, glutamyl-tRNA => siroheme (module M00846, complete in this genome)]
1) L-Glutamyl-tRNA(Glu) <=> (S)-4-Amino-5-oxopentanoate. Reaction R04109 (hemA), as in step 2 of module M00121.
2) (S)-4-Amino-5-oxopentanoate <=> 5-Aminolevulinate. Reaction R02272 (T8K17_01675, T8K17_17030, T8K17_24490), as in step 3 of module M00121.
3) 5-Aminolevulinate <=> Porphobilinogen. Reaction R00036 (hemB), as in step 4 of module M00121.
4) Porphobilinogen <=> Hydroxymethylbilane. Reaction R00084 (hemC), as in step 5 of module M00121.
5) Hydroxymethylbilane <=> Uroporphyrinogen III. Reaction R03165 (T8K17_05635), as in step 6 of module M00121.
6) Uroporphyrinogen III <=> Precorrin 2. 2 S-Adenosyl-L-methionine + Uroporphyrinogen III <=> 2 S-Adenosyl-L-homocysteine + Precorrin 2 (R03194, EC 2.1.1.107). Catalysed by uroporphyrin-III C-methyltransferase / precorrin-2 dehydrogenase / sirohydrochlorin ferrochelatase: cysG (T8K17_07530).
7) Precorrin 2 <=> Sirohydrochlorin. Precorrin 2 + NAD+ <=> Sirohydrochlorin + NADH + H+ (R03947, EC 1.3.1.76). Catalysed by uroporphyrin-III C-methyltransferase / precorrin-2 dehydrogenase / sirohydrochlorin ferrochelatase: cysG.
8) Sirohydrochlorin <=> Siroheme. Siroheme + 2 H+ <=> Fe2+ + Sirohydrochlorin (R02864, EC 4.99.1.4). Catalysed by uroporphyrin-III C-methyltransferase / precorrin-2 dehydrogenase / sirohydrochlorin ferrochelatase: cysG.

[Shikimate pathway, phosphoenolpyruvate + erythrose-4P => chorismate (module M00022, complete in this genome)]
1) Phosphoenolpyruvate + D-Erythrose 4-phosphate <=> 2-Dehydro-3-deoxy-D-arabino-heptonate 7-phosphate. Phosphoenolpyruvate + D-Erythrose 4-phosphate + H2O <=> 2-Dehydro-3-deoxy-D-arabino-heptonate 7-phosphate + Orthophosphate (R01826, EC 2.5.1.54). Catalysed by 3-deoxy-7-phosphoheptulonate synthase: T8K17_02785, T8K17_21760; 3-deoxy-7-phosphoheptulonate synthase: T8K17_13835.
2) 2-Dehydro-3-deoxy-D-arabino-heptonate 7-phosphate <=> 3-Dehydroquinate. 2-Dehydro-3-deoxy-D-arabino-heptonate 7-phosphate <=> 3-Dehydroquinate + Orthophosphate (R03083, EC 4.2.3.4). Catalysed by 3-dehydroquinate synthase: aroB (T8K17_01375).
3) 3-Dehydroquinate <=> 3-Dehydroshikimate. 3-Dehydroquinate <=> 3-Dehydroshikimate + H2O (R03084, EC 4.2.1.10). Catalysed by 3-dehydroquinate dehydratase II: T8K17_19065, T8K17_21115, aroQ (T8K17_23840).
4) 3-Dehydroshikimate <=> Shikimate. Shikimate + NADP+ <=> 3-Dehydroshikimate + NADPH + H+ (R02413, EC 1.1.1.25). Catalysed by shikimate dehydrogenase: T8K17_13830.
5) Shikimate <=> Shikimate 3-phosphate. ATP + Shikimate <=> ADP + Shikimate 3-phosphate (R02412, EC 2.7.1.71). Catalysed by shikimate kinase: T8K17_01370.
6) Shikimate 3-phosphate <=> 5-O-(1-Carboxyvinyl)-3-phosphoshikimate. Phosphoenolpyruvate + Shikimate 3-phosphate <=> Orthophosphate + 5-O-(1-Carboxyvinyl)-3-phosphoshikimate (R03460, EC 2.5.1.19). Catalysed by 3-phosphoshikimate 1-carboxyvinyltransferase: aroA (T8K17_11155).
7) 5-O-(1-Carboxyvinyl)-3-phosphoshikimate <=> Chorismate. 5-O-(1-Carboxyvinyl)-3-phosphoshikimate <=> Chorismate + Orthophosphate (R01714, EC 4.2.3.5). Catalysed by chorismate synthase: aroC (T8K17_13610).

[UDP-MurNAc biosynthesis, Fru-6P => UDP-MurNAc (module M00995, complete in this genome)]
1) D-Fructose 6-phosphate <=> D-Glucosamine 6-phosphate. L-Glutamine + D-Fructose 6-phosphate <=> L-Glutamate + D-Glucosamine 6-phosphate (R00768, EC 2.6.1.16). Catalysed by glutamine---fructose-6-phosphate transaminase (isomerizing): glmS (T8K17_22240).
2) D-Glucosamine 6-phosphate <=> alpha-D-Glucosamine 1-phosphate. alpha-D-Glucosamine 1-phosphate <=> D-Glucosamine 6-phosphate (R02060, EC 5.4.2.10). Catalysed by phosphoglucosamine mutase: glmM (T8K17_12390).
3) alpha-D-Glucosamine 1-phosphate <=> N-Acetyl-alpha-D-glucosamine 1-phosphate. Acetyl-CoA + alpha-D-Glucosamine 1-phosphate <=> CoA + N-Acetyl-alpha-D-glucosamine 1-phosphate (R05332, EC 2.3.1.157). Catalysed by bifunctional UDP-N-acetylglucosamine pyrophosphorylase / glucosamine-1-phosphate N-acetyltransferase: glmU (T8K17_22245).
4) N-Acetyl-alpha-D-glucosamine 1-phosphate <=> UDP-N-acetyl-alpha-D-glucosamine. UTP + N-Acetyl-alpha-D-glucosamine 1-phosphate <=> Diphosphate + UDP-N-acetyl-alpha-D-glucosamine (R00416, EC 2.7.7.23). Catalysed by bifunctional UDP-N-acetylglucosamine pyrophosphorylase / glucosamine-1-phosphate N-acetyltransferase: glmU.
5) UDP-N-acetyl-alpha-D-glucosamine <=> UDP-N-acetyl-3-(1-carboxyvinyl)-D-glucosamine. Phosphoenolpyruvate + UDP-N-acetyl-alpha-D-glucosamine <=> UDP-N-acetyl-3-(1-carboxyvinyl)-D-glucosamine + Orthophosphate (R00660, EC 2.5.1.7). Catalysed by UDP-N-acetylglucosamine 1-carboxyvinyltransferase: murA (T8K17_25195).
6) UDP-N-acetyl-3-(1-carboxyvinyl)-D-glucosamine <=> UDP-N-acetylmuramate. UDP-N-acetylmuramate + NAD+ <=> UDP-N-acetyl-3-(1-carboxyvinyl)-D-glucosamine + NADH + H+ (R03191, EC 1.3.1.98). Catalysed by UDP-N-acetylmuramate dehydrogenase: murB (T8K17_12990). Alternatively: UDP-N-acetylmuramate + NADP+ <=> UDP-N-acetyl-3-(1-carboxyvinyl)-D-glucosamine + NADPH + H+ (R03192, EC 1.3.1.98). Catalysed by UDP-N-acetylmuramate dehydrogenase: murB.

[Tryptophan biosynthesis, chorismate => tryptophan (module M00023, complete in this genome)]
1) Chorismate <=> Anthranilate. Chorismate + Ammonia <=> Anthranilate + Pyruvate + H2O (R00985, EC 4.1.3.27). Catalysed by anthranilate synthase component I: trpE (T8K17_18690); anthranilate synthase component II: T8K17_16650. Alternatively: Chorismate + L-Glutamine <=> Anthranilate + Pyruvate + L-Glutamate (R00986, EC 4.1.3.27). Catalysed by anthranilate synthase component I: trpE; anthranilate synthase component II: T8K17_16650.
2) Anthranilate <=> N-(5-Phospho-D-ribosyl)anthranilate. N-(5-Phospho-D-ribosyl)anthranilate + Diphosphate <=> Anthranilate + 5-Phospho-alpha-D-ribose 1-diphosphate (R01073, EC 2.4.2.18). Catalysed by anthranilate phosphoribosyltransferase: trpD (T8K17_16645).
3) N-(5-Phospho-D-ribosyl)anthranilate <=> 1-(2-Carboxyphenylamino)-1-deoxy-D-ribulose 5-phosphate (R03509, EC 5.3.1.24). Catalysed by phosphoribosylanthranilate isomerase: T8K17_11115.
4) 1-(2-Carboxyphenylamino)-1-deoxy-D-ribulose 5-phosphate <=> Indoleglycerol phosphate. 1-(2-Carboxyphenylamino)-1-deoxy-D-ribulose 5-phosphate <=> Indoleglycerol phosphate + CO2 + H2O (R03508, EC 4.1.1.48). Catalysed by indole-3-glycerol phosphate synthase: trpC (T8K17_16640).
5) Indoleglycerol phosphate <=> L-Tryptophan. L-Serine + Indoleglycerol phosphate <=> L-Tryptophan + D-Glyceraldehyde 3-phosphate + H2O (R02722, EC 4.2.1.20). Catalysed by tryptophan synthase alpha chain: trpA (T8K17_09215); tryptophan synthase beta chain: trpB (T8K17_09210).

[Ornithine biosynthesis, glutamate => ornithine (module M00028, complete in this genome)]
1) L-Glutamate <=> N-Acetyl-L-glutamate. Acetyl-CoA + L-Glutamate <=> CoA + N-Acetyl-L-glutamate (R00259, EC 2.3.1.1). Catalysed by glutamate N-acetyltransferase / amino-acid N-acetyltransferase: argJ (T8K17_08060).
2) N-Acetyl-L-glutamate <=> N-Acetyl-L-glutamate 5-phosphate. ATP + N-Acetyl-L-glutamate <=> ADP + N-Acetyl-L-glutamate 5-phosphate (R02649, EC 2.7.2.8). Catalysed by acetylglutamate kinase: argB (T8K17_02150).
3) N-Acetyl-L-glutamate 5-phosphate <=> N-Acetyl-L-glutamate 5-semialdehyde. N-Acetyl-L-glutamate 5-semialdehyde + Orthophosphate + NADP+ <=> N-Acetyl-L-glutamate 5-phosphate + NADPH + H+ (R03443, EC 1.2.1.38). Catalysed by N-acetyl-gamma-glutamyl-phosphate reductase: argC (T8K17_18210).
4) N-Acetyl-L-glutamate 5-semialdehyde <=> N-Acetylornithine. N-Acetylornithine + 2-Oxoglutarate <=> N-Acetyl-L-glutamate 5-semialdehyde + L-Glutamate (R02283, EC 2.6.1.11). Catalysed by acetylornithine/N-succinyldiaminopimelate aminotransferase: T8K17_12210.
5) N-Acetylornithine <=> L-Ornithine. N-Acetylornithine + H2O <=> Acetate + L-Ornithine (R00669, EC 3.5.1.16). Catalysed by acetylornithine deacetylase: argE (T8K17_09365), argE (T8K17_16995), T8K17_20090. Alternatively: N-Acetylornithine + L-Glutamate <=> L-Ornithine + N-Acetyl-L-glutamate (R02282, EC 2.3.1.35). Catalysed by glutamate N-acetyltransferase / amino-acid N-acetyltransferase: argJ.

[Pyrimidine degradation, uracil => beta-alanine, thymine => 3-aminoisobutanoate (module M00046, complete in this genome)]
1) Uracil <=> 5,6-Dihydrouracil. 5,6-Dihydrouracil + NAD+ <=> Uracil + NADH + H+ (R00977, EC 1.3.1.1). Catalysed by dihydropyrimidine dehydrogenase (NAD+) subunit PreT: T8K17_16900; dihydropyrimidine dehydrogenase (NAD+) subunit PreA: preA (T8K17_16905).
2) 5,6-Dihydrouracil <=> 3-Ureidopropionate. 5,6-Dihydrouracil + H2O <=> 3-Ureidopropionate (R02269, EC 3.5.2.2). Catalysed by dihydropyrimidinase: hydA (T8K17_13545), T8K17_15580, hydA (T8K17_16940).
3) 3-Ureidopropionate <=> beta-Alanine. 3-Ureidopropionate + H2O <=> beta-Alanine + CO2 + Ammonia (R00905, EC 3.5.1.6). Catalysed by beta-ureidopropionase / N-carbamoyl-L-amino-acid hydrolase: T8K17_00330, T8K17_12770, T8K17_14610, T8K17_16935.
4) New starting compound: Thymine <=> (R)-5,6-Dihydrothymine. (R)-5,6-Dihydrothymine + NAD+ <=> Thymine + NADH + H+ (R11026, EC 1.3.1.1). Catalysed by dihydropyrimidine dehydrogenase (NAD+) subunit PreT: T8K17_16900; dihydropyrimidine dehydrogenase (NAD+) subunit PreA: preA.
5) (R)-5,6-Dihydrothymine <=> (R)-3-Ureidoisobutyrate. (R)-5,6-Dihydrothymine + H2O <=> (R)-3-Ureidoisobutyrate (R03055, EC 3.5.2.2). Catalysed by dihydropyrimidinase: hydA, T8K17_15580.
6) (R)-3-Ureidoisobutyrate <=> (R)-3-Amino-2-methylpropanoate. (R)-3-Ureidoisobutyrate + H2O <=> (R)-3-Amino-2-methylpropanoate + CO2 + Ammonia (R04666, EC 3.5.1.6). Catalysed by beta-ureidopropionase / N-carbamoyl-L-amino-acid hydrolase: T8K17_00330, T8K17_12770, T8K17_14610, T8K17_16935.

[Glyoxylate cycle (module M00012, complete in this genome)]
1) Acetyl-CoA + Oxaloacetate <=> Citrate. Reaction R00351 (T8K17_15260, T8K17_16605), as in step 1 of module M00009.
2) Citrate <=> cis-Aconitate. Reaction R01325 (acnA), as in step 2 of module M00009.
3) cis-Aconitate <=> Isocitrate. Reaction R01900 (acnA), as in step 2 of module M00009.
4) Isocitrate <=> Glyoxylate. Isocitrate <=> Succinate + Glyoxylate (R00479, EC 4.1.3.1). Catalysed by isocitrate/methylisocitrate lyase: aceA (T8K17_03865).
5) Acetyl-CoA + Glyoxylate <=> (S)-Malate. (S)-Malate + CoA <=> Acetyl-CoA + H2O + Glyoxylate (R00472, EC 2.3.3.9). Catalysed by malate synthase: T8K17_00820.
6) (S)-Malate <=> Oxaloacetate. Reaction R00342 (mdh), as in step 10 of module M00009.

[Lycopene biosynthesis, geranylgeranyl-PP => lycopene (module M00097, complete in this genome)]
1) Geranylgeranyl diphosphate <=> Prephytoene diphosphate. 2 Geranylgeranyl diphosphate <=> Diphosphate + Prephytoene diphosphate (R02065, EC 2.5.1.32). Catalysed by 15-cis-phytoene synthase: T8K17_11725, T8K17_17325.
2) Prephytoene diphosphate <=> 15-cis-Phytoene. Prephytoene diphosphate <=> Diphosphate + 15-cis-Phytoene (R04218, EC 2.5.1.32). Catalysed by 15-cis-phytoene synthase: T8K17_11725, T8K17_17325.
3) 15-cis-Phytoene <=> 15,9'-dicis-Phytofluene. Reaction R09653. No gene is listed for this step.
4) 15,9'-dicis-Phytofluene <=> 9,15,9'-tricis-zeta-Carotene. Reaction R09654. No gene is listed for this step.
5) 9,15,9'-tricis-zeta-Carotene <=> 9,9'-dicis-zeta-Carotene. Reaction R09655. No gene is listed for this step.
6) 9,9'-dicis-zeta-Carotene <=> 7,9,9'-tricis-Neurosporene. Reaction R09656. No gene is listed for this step.
7) 7,9,9'-tricis-Neurosporene <=> 7,9,7',9'-tetracis-Lycopene. Reaction R09658. No gene is listed for this step.
8) 7,9,7',9'-tetracis-Lycopene <=> Lycopene. Reaction R07512. No gene is listed for this step.
9) From the product of step 2: 15-cis-Phytoene <=> all-trans-Phytofluene. 15-cis-Phytoene + Acceptor <=> all-trans-Phytofluene + Reduced acceptor (R09692, EC 1.3.99.28, 1.3.99.29, 1.3.99.31). Catalysed by phytoene desaturase: crtI (T8K17_11720).
10) all-trans-Phytofluene <=> all-trans-zeta-Carotene. all-trans-Phytofluene + Acceptor <=> all-trans-zeta-Carotene + Reduced acceptor (R04787, EC 1.3.99.28, 1.3.99.29, 1.3.99.31). Catalysed by phytoene desaturase: crtI.
11) all-trans-zeta-Carotene <=> all-trans-Neurosporene. all-trans-zeta-Carotene + Reduced acceptor + Oxygen <=> all-trans-Neurosporene + 2 H2O + Acceptor (R04798, EC 1.3.99.26, 1.3.99.28, 1.3.99.31). Catalysed by phytoene desaturase: crtI.
12) all-trans-Neurosporene <=> Lycopene. all-trans-Neurosporene + Reduced acceptor + Oxygen <=> Lycopene + Acceptor + 2 H2O (R04800, EC 1.3.99.26, 1.3.99.31). Catalysed by phytoene desaturase: crtI.

[Adenine ribonucleotide degradation, AMP => Urate (module M00958, complete in this genome)]
1) AMP <=> IMP. Reaction R00181. No gene is listed for this step.
2) IMP <=> Inosine. IMP + H2O <=> Inosine + Orthophosphate (R01126, EC 3.1.3.5). Catalysed by 5'-nucleotidase: T8K17_03115; 5'/3'-nucleotidase: surE (T8K17_17255).
3) From the substrate of step 1: AMP <=> Adenosine. AMP + H2O <=> Adenosine + Orthophosphate (R00183, EC 3.1.3.5). Catalysed by 5'-nucleotidase: T8K17_03115; 5'/3'-nucleotidase: surE.
4) Adenosine <=> Inosine. Adenosine + H2O <=> Inosine + Ammonia (R01560, EC 3.5.4.4). Catalysed by purine-nucleoside/S-methyl-5'-thioadenosine phosphorylase / adenosine deaminase: pgeF (T8K17_11595).
5) Inosine <=> Hypoxanthine. Inosine + Orthophosphate <=> Hypoxanthine + alpha-D-Ribose 1-phosphate (R01863, EC 2.4.2.1). Catalysed by purine-nucleoside phosphorylase: T8K17_03325; purine-nucleoside/S-methyl-5'-thioadenosine phosphorylase / adenosine deaminase: pgeF.
6) Hypoxanthine <=> Xanthine. Hypoxanthine + NAD+ + H2O <=> Xanthine + NADH + H+ (R01768, EC 1.17.1.4). Catalysed by xanthine dehydrogenase YagR molybdenum-binding subunit: paoC (T8K17_07465); xanthine dehydrogenase YagS FAD-binding subunit: T8K17_07470; xanthine dehydrogenase YagT iron-sulfur-binding subunit: T8K17_07475.
7) Xanthine <=> Urate. Xanthine + NAD+ + H2O <=> Urate + NADH + H+ (R02103, EC 1.17.1.4). Catalysed by xanthine dehydrogenase YagR molybdenum-binding subunit: paoC; xanthine dehydrogenase YagS FAD-binding subunit: T8K17_07470; xanthine dehydrogenase YagT iron-sulfur-binding subunit: T8K17_07475.

[Spirilloxanthin biosynthesis, bacteria, lycopene => spirilloxanthin (module M01039, complete in this genome)]
1) Lycopene <=> 1-Hydroxy-1,2-dihydrolycopene. Lycopene + H2O <=> 1-Hydroxy-1,2-dihydrolycopene (R07519, EC 4.2.1.131). Catalysed by carotenoid 1,2-hydratase: T8K17_11740.
2) 1-Hydroxy-1,2-dihydrolycopene <=> 3,4-Dehydrorhodopin. 1-Hydroxy-1,2-dihydrolycopene + Acceptor <=> 3,4-Dehydrorhodopin + Reduced acceptor (R07520, EC 1.3.99.27). Catalysed by 1-hydroxycarotenoid 3,4-desaturase: crtI (T8K17_11745).
3) 3,4-Dehydrorhodopin <=> Anhydrorhodovibrin. 3,4-Dehydrorhodopin + S-Adenosyl-L-methionine <=> Anhydrorhodovibrin + S-Adenosyl-L-homocysteine (R07521, EC 2.1.1.210). Catalysed by demethylspheroidene O-methyltransferase: T8K17_11755.
4) Anhydrorhodovibrin <=> Rhodovibrin. Anhydrorhodovibrin + H2O <=> Rhodovibrin (R07522, EC 4.2.1.131). Catalysed by carotenoid 1,2-hydratase: T8K17_11740.
5) Rhodovibrin <=> Hydroxyspirilloxanthin (R07523, EC 1.3.99.27). Catalysed by 1-hydroxycarotenoid 3,4-desaturase: crtI.
6) Hydroxyspirilloxanthin <=> Spirilloxanthin. Hydroxyspirilloxanthin + S-Adenosyl-L-methionine <=> Spirilloxanthin + S-Adenosyl-L-homocysteine (R07524, EC 2.1.1.210). Catalysed by demethylspheroidene O-methyltransferase: T8K17_11755.

[Guanine ribonucleotide biosynthesis, IMP => GDP,GTP (module M00050, complete in this genome)]
1) IMP <=> Xanthosine 5'-phosphate. IMP + NAD+ + H2O <=> Xanthosine 5'-phosphate + NADH + H+ (R01130, EC 1.1.1.205). Catalysed by IMP dehydrogenase: guaB (T8K17_16060).
2) Xanthosine 5'-phosphate <=> GMP. ATP + Xanthosine 5'-phosphate + Ammonia <=> AMP + Diphosphate + GMP (R01230, EC 6.3.5.2). Catalysed by GMP synthase (glutamine-hydrolysing): guaA (T8K17_20965), T8K17_21750. Alternatively: ATP + Xanthosine 5'-phosphate + L-Glutamine + H2O <=> AMP + Diphosphate + GMP + L-Glutamate (R01231, EC 6.3.5.2). Catalysed by GMP synthase (glutamine-hydrolysing): guaA, T8K17_21750.
3) GMP <=> GDP. ATP + GMP <=> ADP + GDP (R00332, EC 2.7.4.8). Catalysed by guanylate kinase: gmk (T8K17_20735).
4) GDP <=> GTP. ATP + GDP <=> ADP + GTP (R00330, EC 2.7.4.6). Catalysed by nucleoside-diphosphate kinase: ndk.

[Pyrimidine ribonucleotide biosynthesis, UMP => UDP/UTP,CDP/CTP (module M00052, complete in this genome)]
1) UMP <=> UDP. ATP + UMP <=> ADP + UDP (R00158, EC 2.7.4.22). Catalysed by uridylate kinase: pyrH (T8K17_16540).
2) UDP <=> UTP. ATP + UDP <=> ADP + UTP (R00156, EC 2.7.4.6). Catalysed by nucleoside-diphosphate kinase: ndk.
3) UTP <=> CTP. ATP + UTP + Ammonia <=> ADP + Orthophosphate + CTP (R00571, EC 6.3.4.2). Catalysed by CTP synthase: T8K17_18670. Alternatively: ATP + UTP + L-Glutamine + H2O <=> ADP + Orthophosphate + CTP + L-Glutamate (R00573, EC 6.3.4.2). Catalysed by CTP synthase: T8K17_18670.
4) CTP <=> CDP. ATP + CDP <=> ADP + CTP (R00570, EC 2.7.4.6). Catalysed by nucleoside-diphosphate kinase: ndk.

[ADP-LDmanHep biosynthesis, sedoheptulose-7P => ADP-LDmanHep (module M00064, complete in this genome)]
1) Sedoheptulose 7-phosphate <=> D-glycero-beta-D-manno-Heptose 7-phosphate (R05645, EC 5.3.1.28). Catalysed by D-sedoheptulose 7-phosphate isomerase: T8K17_03685, T8K17_08650.
2) D-glycero-beta-D-manno-Heptose 7-phosphate <=> D-glycero-beta-D-manno-Heptose 1,7-bisphosphate. ATP + D-glycero-beta-D-manno-Heptose 7-phosphate <=> ADP + D-glycero-beta-D-manno-Heptose 1,7-bisphosphate (R05646, EC 2.7.1.167). Catalysed by D-beta-D-heptose 7-phosphate kinase / D-beta-D-heptose 1-phosphate adenosyltransferase: rfaE1 (T8K17_03690).
3) D-glycero-beta-D-manno-Heptose 1,7-bisphosphate <=> D-glycero-beta-D-manno-Heptose 1-phosphate. D-glycero-beta-D-manno-Heptose 1,7-bisphosphate + H2O <=> D-glycero-beta-D-manno-Heptose 1-phosphate + Orthophosphate (R05647, EC 3.1.3.82). Catalysed by D-glycero-D-manno-heptose 1,7-bisphosphate phosphatase: T8K17_01260, T8K17_08655.
4) D-glycero-beta-D-manno-Heptose 1-phosphate <=> ADP-D-glycero-beta-D-manno-heptose. ATP + D-glycero-beta-D-manno-Heptose 1-phosphate <=> Diphosphate + ADP-D-glycero-beta-D-manno-heptose (R05644, EC 2.7.7.70). Catalysed by D-beta-D-heptose 7-phosphate kinase / D-beta-D-heptose 1-phosphate adenosyltransferase: rfaE1.
5) ADP-D-glycero-beta-D-manno-heptose <=> ADP-L-glycero-beta-D-manno-heptose (R05176, EC 5.1.3.20). Catalysed by ADP-L-glycero-D-manno-heptose 6-epimerase: T8K17_08685, rfaD (T8K17_10405).

[Pentose phosphate pathway, non-oxidative phase, fructose-6P => ribose-5P (module M00007, complete in this genome)]
1) D-Fructose 6-phosphate + D-Glyceraldehyde 3-phosphate <=> D-Erythrose 4-phosphate + D-Xylulose 5-phosphate (R01067, EC 2.2.1.1). Catalysed by transketolase: T8K17_08695, T8K17_08700, tkt (T8K17_12290).
